One subsystem of AGORA2 Myroides odoratimimus CCUG 3837, a genome-scale metabolic model of Myroides odoratimimus CCUG 3837, version 2.01: 6 reactions and 5 genes.
Reactions are grouped by the subsystem they have in other AGORA2 strains.

1. glutamate racemase, EC 5.1.1.3
   D-Glutamate <-> L-glutamate  (cytoplasm)
   Genes: HMPREF9711_RS11225
   MetaNetX MNXR31606

2. Glutamine Synthetase, EC 6.3.1.2
   ATP + L-glutamate + Ammonium -> ADP + L-glutamine + H+ + phosphate  (cytoplasm)
   Genes: HMPREF9711_RS02495
   Rhea 16172; KEGG R00253; MetaNetX MNXR100024

3. glutaminase, EC 1.4.1.13, 1.4.7.1, 3.5.1.2, 3.5.1.38, 4.3.3.6, 6.3.4.2, 6.3.5.2, 6.3.5.4, 6.3.5.5
   L-glutamine + H2O -> L-glutamate + Ammonium  (cytoplasm)
   Genes: HMPREF9711_RS07490
   Rhea 15892; KEGG R00256; MetaNetX MNXR100030

4. L-Glutamate:NADP+ oxidoreductase (transaminating), EC 1.4.1.13
   2 L-glutamate + NADP+ <-> 2-Oxoglutarate + L-glutamine + H+ + NADPH  (cytoplasm)
   Genes: unknown gene and HMPREF9711_RS12525
   MetaNetX MNXR31609

5. 1-pyrroline-5-carboxylate dehydrogenase, EC 1.5.1.12
   1-Pyrroline-5-carboxylate + 2 H2O + NAD+ -> L-glutamate + H+ + NADH  (cytoplasm)
   Genes: HMPREF9711_RS10540
   MetaNetX MNXR69619

6. 1-pyrroline-5-carboxylate dehydrogenase, EC 1.5.1.12
   L-Glutamate 5-semialdehyde + H2O + NAD+ -> L-glutamate + 2 H+ + NADH  (cytoplasm)
   Genes: HMPREF9711_RS10540
   MetaNetX MNXR32297

Genes: HMPREF9711_RS02495, HMPREF9711_RS07490, HMPREF9711_RS12525, HMPREF9711_RS11225, HMPREF9711_RS10540

Subsystem: Glutamate metabolism